One subsystem of Gordonibacter_pamelaeae_7_10_1_bT_DSM_19378 (TobyL98/RP2_gutFBA), a genome-scale metabolic model of Gordonibacter pamelaeae: 20 reactions and 19 genes.

reaction | equation | compartment | EC | gene rule | PMID
alcohol dehydrogenase (ethanol) | NAD+ + ethanol <-> H+ + NADH + acetaldehyde | cytosol | 1.1.1.1, 1.1.1.71 | 657308.3.peg.357 | -
aldehyde dehydrogenase (acetaldehyde, NAD) | H2O + NAD+ + acetaldehyde -> 2 H+ + NADH + acetate | cytosol | 1.2.1.3, 1.2.1.5 | 657308.3.peg.358 or 657308.3.peg.461 | -
acetyl-CoA synthetase | CoA + ATP + acetate -> Acetyl-CoA + AMP + Diphosphate | cytosol | 6.2.1.1 | 657308.3.peg.2356 or 657308.3.peg.2428 | -
pyruvate dehydrogenase (dihydrolipoamide) reversible | CoA + S-Acetyldihydrolipoamide <-> Acetyl-CoA + dihydrolipoamide | cytosol | 2.3.1.12, 2.3.1.168 | - | -
pyruvate dehydrogenase (dihydrolipoamide dehydrogenase) | NAD+ + dihydrolipoamide -> H+ + NADH + lipoamide | cytosol | - | 657308.3.peg.2130 and 657308.3.peg.2132 | -
pyruvate dehydrogenase (lipoamide) | H+ + pyruvate + lipoamide -> CO2 + S-Acetyldihydrolipoamide | cytosol | 1.2.4.1 | - | -
enolase | D-Glycerate 2-phosphate <-> H2O + Phosphoenolpyruvate | cytosol | 4.2.1.11 | 657308.3.peg.1197 | -
alpha-D-Glucose 6-phosphate ketol-isomerase | D-Glucose 6-phosphate <-> beta-D-glucose 6-phosphate | cytosol | 5.1.3.15, 5.3.1.9 | 657308.3.peg.747 | -
beta-D-Glucose 6-phosphate ketol-isomerase | beta-D-glucose 6-phosphate <-> D-Fructose 6-phosphate | cytosol | 5.3.1.9 | 657308.3.peg.747 | -
phosphofructokinase | ATP + D-Fructose 6-phosphate -> H+ + ADP + D-Fructose 1,6-bisphosphate | cytosol | 2.7.1.11 | 657308.3.peg.522 | -
fructose-bisphosphate aldolase | D-Fructose 1,6-bisphosphate <-> Dihydroxyacetone phosphate + Glyceraldehyde 3-phosphate | cytosol | 4.1.2.13 | 657308.3.peg.754 | -
triose-phosphate isomerase | Dihydroxyacetone phosphate <-> Glyceraldehyde 3-phosphate | cytosol | 5.3.1.1 | 657308.3.peg.83 | -
glyceraldehyde-3-phosphate dehydrogenase | phosphate + NAD+ + Glyceraldehyde 3-phosphate <-> H+ + NADH + 3-Phospho-D-glyceroyl phosphate | cytosol | 1.2.1.12, 1.2.1.59 | 657308.3.peg.86 | -
phosphoglycerate kinase | ATP + 3-Phospho-D-glycerate <-> ADP + 3-Phospho-D-glyceroyl phosphate | cytosol | 2.7.2.3 | 657308.3.peg.84 and 657308.3.peg.85 | -
fructose-bisphosphatase | H2O + D-Fructose 1,6-bisphosphate -> phosphate + D-Fructose 6-phosphate | cytosol | 3.1.3.11 | 657308.3.peg.2510 | -
glucose-6-phosphate isomerase | D-Glucose 6-phosphate <-> D-Fructose 6-phosphate | cytosol | 5.3.1.9 | 657308.3.peg.747 | -
L-lactate dehydrogenase | NAD+ + (S)-lactate <-> H+ + NADH + pyruvate | cytosol | 1.1.1.27 | 657308.3.peg.242 | -
Pyruvate,phosphate dikinase. | phosphate + ATP + pyruvate -> H+ + AMP + Diphosphate + Phosphoenolpyruvate | cytosol | 2.7.9.1 | 657308.3.peg.147 | -
Phosphofructokinase | ATP + D-Tagatose 6-phosphate -> H+ + ADP + D-Tagatose 1,6-biphosphate | cytosol | 2.7.1.11, 2.7.1.144, 2.7.1.56 | 657308.3.peg.522 | -
phosphoglycerate mutase | D-Glycerate 2-phosphate <-> 3-Phospho-D-glycerate | cytosol | 5.4.2.1, 5.4.2.11, 5.4.2.12 | 657308.3.peg.82 | -

Genes: 657308.3.peg.2356, 657308.3.peg.2428, 657308.3.peg.357, 657308.3.peg.358, 657308.3.peg.461, 657308.3.peg.1197, 657308.3.peg.754, 657308.3.peg.2510, 657308.3.peg.747, 657308.3.peg.86, 657308.3.peg.242, 657308.3.peg.2130, 657308.3.peg.2132, 657308.3.peg.522, 657308.3.peg.84, 657308.3.peg.85, 657308.3.peg.82, 657308.3.peg.147, 657308.3.peg.83

Subsystem: Glycolysis/gluconeogenesis